657318.4 (emmamglass/PATHGENN): Pentose phosphate pathway
Organism: Agathobacter rectalis DSM 17629
16 reactions and 25 genes.
The model file names no subsystems; reactions are grouped by the subsystem or pathway that their identifiers have in BiGG, VMH, KEGG or MetaCyc, so a group may be only a fragment of its pathway.
Gene identifiers with a prefix, such as phei:NCTC12003_01174, appear to be sequence matches in KEGG and can belong to other species.

1. Ribokinase, EC 2.7.1.15
   ATP + D-Ribose <-> ADP + ribose-5-phosphate + H+  (cytosol)
   Genes: phei:NCTC12003_01174 or sbg:SBG_1519 or mbj:KQ51_01759

2. 5-phosphoribose isomerase, EC 5.3.1.6
   ribose-5-phosphate <-> D-Ribulose5-phosphate  (cytosol)
   Genes: pcay:FRD00_24375 or acac:EYQ97_15130 or ere:EUBREC_1432

3. Erythrose-4-Phosphate Epimerase, EC 5.1.3.1
   D-Ribulose5-phosphate <-> D-Xylulose5-phosphate  (cytosol)
   Genes: ere:EUBREC_2337

4. Transketolase, EC 2.2.1.1
   D-Xylulose5-phosphate + alpha-D-Ribose 5-phosphate <-> Glyceraldehyde3-phosphate + Sedoheptulose7-phosphate  (cytosol)
   Genes: ert:EUR_26710 or ere:EUBREC_2459 or ert:EUR_32190 or ert:EUR_32180

5. Transaldolase, EC 2.2.1.2
   Sedoheptulose7-phosphate + Glyceraldehyde3-phosphate <-> D-fructose-6-phosphate + D-Erythrose4-phosphate  (cytosol)
   Genes: ere:EUBREC_2461 or ert:EUR_25510

6. D-Fructose 6-phosphate:D-glyceraldehyde-3-phosphate glycolaldehyde transferase, EC 2.2.1.1
   D-Xylulose5-phosphate + D-Erythrose4-phosphate <-> Glyceraldehyde3-phosphate + 6-O-phosphonato-beta-D-fructofuranose  (cytosol)
   Genes: ert:EUR_26710 or ere:EUBREC_2459 or ert:EUR_32190 or ert:EUR_32180

7. 2-Deoxy-D-Ribose-5-Phosphate Acetaldehyde-Lyase (D-Glyceraldehyde-3-Phosphate-Forming), EC 4.1.2.4
   deoxyribose-5-phosphate <-> Acetaldehyde + Glyceraldehyde3-phosphate  (cytosol)
   Genes: ere:EUBREC_0293

8. D-Arabino-Hex-3-Ulose-6-Phosphate Isomerase, EC 5.3.1.27
   D-arabino-6-Phospho-hex-3-ulose <-> 6-O-phosphonato-beta-D-fructofuranose  (cytosol)
   Genes: afu:AF_1796

9. Phosphogluconate Dehydrogenase (Decarboxylating), EC 1.1.1.351, 1.1.1.44
   6-Phospho-D-gluconate + NADP <-> NADPH + CO2 + D-Ribulose5-phosphate  (cytosol)
   Genes: snu:SPNA45_01674

10. 5-phosphoribose pyrophosphorylase, EC 2.7.6.1
   ATP + ribose-5-phosphate <-> AMP + H+ + PRPP  (cytosol)
   Genes: ere:EUBREC_0447

11. Phosphoglucomutase, EC 5.4.2.2, 5.4.2.7
   Ribose 1-phosphate <-> alpha-D-Ribose 5-phosphate  (cytosol)
   Genes: scou:SCORR_v1c07590 or ert:EUR_25390 or ert:EUR_31930

12. ATP:(R)-glycerate 2-phosphotransferase, EC 2.7.1.-, 2.7.1.165, 2.7.1.31
   Glycerate + ATP <-> ADP + H+ + 2-Phospho-D-glycerate  (cytosol)
   Genes: ert:EUR_01670 or caer:CSV91_07250

13. ATP:2-dehydro-3-deoxy-D-gluconate 6-phosphotransferase, EC 2.7.1.45
   2-keto-3-deoxygluconate + ATP <-> 2-Dehydro-3-deoxy-D-galactonate 6-phosphate + ADP + H+  (cytosol)
   Genes: ert:EUR_08590

14. 2-Deoxy-D-ribose 1-phosphate 1,5-phosphomutase, EC 5.4.2.7
   deoxyribose-1-phosphate <-> deoxyribose-5-phosphate  (cytosol)
   Genes: ert:EUR_31930

15. Deoxyribokinase, EC 2.7.1.15
   deoxyribose-5-phosphate + ADP + H+ <-> Thyminose + ATP  (cytosol)
   Genes: phei:NCTC12003_01174 or sbg:SBG_1519 or mbj:KQ51_01759

16. Gluconokinase, EC 2.7.1.12
   GLCN + ATP <-> ADP + H+ + 6-Phospho-D-gluconate  (cytosol)
   Genes: mmw:Mmwyl1_0695 or aalg:AREALGSMS7_04642